SRR9222289.asm1 (Gibbons-Lab/2021_microbiome_course_data): Carbohydrate Metabolism
Organism: an organism or community that the file does not name
8 reactions and 5 genes.
The model file names no subsystems; reactions are grouped by the subsystem or pathway that their identifiers have in BiGG, VMH, KEGG or MetaCyc, so a group may be only a fragment of its pathway.

1. Acetate CoA ligase AMP-forming
   Acetate + ATP → Acetyl adenylate + Diphosphate  (cytosol)
   Genes: k141_87_37

2. Acetyl adenylate CoA ligase AMP-forming
   Acetyl adenylate + CoA ⇌ Acetyl-CoA + AMP  (cytosol)
   Genes: k141_87_37

3. Alpha-D-Glucose 1-epimerase
   D-Glucose ⇌ Beta-D-Glucose  (cytosol)

4. ATP D-glucose 6-phosphotransferase
   ATP + Beta-D-Glucose → ADP + Beta D glucose 6 phosphate + H+  (cytosol)
   Genes: k141_159_97

5. Gluconokinase
   ATP + D-Gluconate → 6-Phospho-D-gluconate + ADP + H+  (cytosol)
   Genes: k141_40_163

6. Aldose 1-epimerase, EC 5.1.3.3
   Alpha D-glucose ⇌ D-Glucose  (cytosol)
   Genes: k141_159_66
   MetaNetX MNXR137960

7. Hexokinase (D-glucose:ATP)
   ATP + D-Glucose → ADP + D-Glucose 6-phosphate + H+  (cytosol)
   Genes: k141_159_97

8. Ribokinase reversible
   ATP + D-Ribose → ADP + Alpha-D-Ribose 5-phosphate + H+  (cytosol)
   Genes: k141_175_53